One subsystem of bifermentans_gapfilled_from_cdiff_metabolomics_qc (Massachusetts-Host-Microbiome-Center/nmr-cdiff), a genome-scale metabolic model of an organism or community that the file does not name: 4 reactions.
The model file names no subsystems; reactions are grouped by the subsystem or pathway that their identifiers have in BiGG, VMH, KEGG or MetaCyc, so a group may be only a fragment of its pathway.

1. ATP phosphohydrolase (molybdate-importing), EC 3.6.3.29, 3.A.1.8.-
   H2O [cytosol] + ATP [cytosol] + Molybdate [extracellular space] => ADP [cytosol] + Phosphate [cytosol] + H+ [cytosol] + Molybdate [cytosol]

2. adenylyl-molybdopterin:molybdate molybdate transferase (AMP-forming), EC 2.10.1.1
   H+ + Molybdate + 5'-O-{[({[(5aR,8R,9aR)-2-amino-4-oxo-6-sulfanyl-7-sulfido-3,5,5a,8,9a,10-hexahydro-4H-pyrano[3,2-g]pteridin-8-yl]methoxy}phosphinato)oxy]phosphinato}adenosine => H2O + AMP + Mo-molybdopterin  (cytosol)

3. [c0], EC 4.6.1.17
   H2O + (8S)-3',8-cyclo-7,8-dihydroguanosine 5'-triphosphate <=> PPi + 8-amino-2,12,12-trihydroxy-4,4a,5a,6,9,10,11,11a,12,12a-decahydro-[1,3,2]dioxaphosphinino[4',5':5,6]pyrano[3,2-g]pteridine 2-oxide  (cytosol)

4. ATP:molybdopterin adenylyltransferase, EC 2.7.7.75
   ATP + Molybdopterin <=> PPi + 5'-O-{[({[(5aR,8R,9aR)-2-amino-4-oxo-6-sulfanyl-7-sulfido-3,5,5a,8,9a,10-hexahydro-4H-pyrano[3,2-g]pteridin-8-yl]methoxy}phosphinato)oxy]phosphinato}adenosine  (cytosol)

Subsystem: molybdenum cofactor biosynthesis